One subsystem of blankName (saracardoso/Metabolic_Models), a genome-scale metabolic model of Homo sapiens: 39 reactions and 38 genes.

1. MAR02368, EC 1.14.19.3
   H+ + linoleoyl-CoA + NADPH + O2 => gamma-linolenoyl-CoA + 2 H2O + NADP+  (cytosol)
   Genes: FADS2 or FADS1 or FADS3
   KEGG R03814; MetaNetX MNXR108447 Closed in the default model.

2. MAR02371, EC 2.3.1.199
   gamma-linolenoyl-CoA + H+ + malonyl-CoA => 3-oxo-dihomo-gamma-linolenoyl-CoA + CO2 + CoA  (cytosol)
   Genes: ELOVL5 or ELOVL1 or ELOVL4 or ELOVL3 or ELOVL7 or ELOVL6 or ELOVL2
   Evidence: PMID 10970790, 10970790
   MetaNetX MNXR103788

3. MAR02374
   3-oxo-dihomo-gamma-linolenoyl-CoA + H+ + NADPH => 3(S)-hydroxy-dihomo-gamma-linolenoyl-CoA + NADP+  (cytosol)

4. MAR02376
   3(S)-hydroxy-dihomo-gamma-linolenoyl-CoA => H2O + trans-2-cis,cis,cis-8,11,14-eicosatetraenoyl-CoA  (cytosol)

5. MAR02378, EC 1.3.1.93
   H+ + NADPH + trans-2-cis,cis,cis-8,11,14-eicosatetraenoyl-CoA => dihomo-gamma-linolenoyl-CoA + NADP+  (cytosol)
   Genes: TECR or TECRL
   Evidence: PMID 10970790, 10970790
   MetaNetX MNXR103789

6. MAR02380, EC 1.14.19.-
   dihomo-gamma-linolenoyl-CoA + H+ + NADPH + O2 => arachidonyl-CoA + 2 H2O + NADP+  (cytosol)
   Genes: FADS2 or FADS1 or FADS3 Closed in the default model.

7. MAR02383, EC 2.3.1.199
   arachidonyl-CoA + H+ + malonyl-CoA => 3-oxo-docosa-7,10,13,16-all-cis-tetraenoyl-CoA + CO2 + CoA  (cytosol)
   Genes: ELOVL5 or ELOVL1 or ELOVL4 or ELOVL3 or ELOVL7 or ELOVL6 or ELOVL2
   Evidence: PMID 10970790, 10970790
   MetaNetX MNXR103807, MNXR119827

8. MAR02387, EC 1.1.1.330
   3-oxo-docosa-7,10,13,16-all-cis-tetraenoyl-CoA + H+ + NADPH => 3(S)-hydroxy-docosa-7,10,13,16-all-cis-tetraenoyl-CoA + NADP+  (cytosol)
   Genes: HSD17B12
   Evidence: PMID 10970790, 10970790
   MetaNetX MNXR103808

9. MAR02389, EC 4.2.1.134
   3(S)-hydroxy-docosa-7,10,13,16-all-cis-tetraenoyl-CoA => (2E,7Z,10Z,13Z,16Z)-docosapentaenoyl-CoA + H2O  (cytosol)
   Genes: HACD3 or HIGD2A or HACD1 or HACD4 or HACD2
   Evidence: PMID 10970790, 10970790
   MetaNetX MNXR103809

10. MAR02391
   (2E,7Z,10Z,13Z,16Z)-docosapentaenoyl-CoA + H+ + NADPH => (7Z,10Z,13Z,16Z)-docosatetraenoyl-CoA + NADP+  (cytosol)
   Rhea 39332, 39331

11. MAR02393
   (7Z,10Z,13Z,16Z)-docosatetraenoyl-CoA + H+ + NADPH + O2 => (4Z,7Z,10Z,13Z,16Z)-docosapentaenoyl-CoA + 2 H2O + NADP+  (cytosol) Closed in the default model.

12. MAR02395, EC 2.3.1.199
   (7Z,10Z,13Z,16Z)-docosatetraenoyl-CoA + H+ + malonyl-CoA => 3-oxo-tetracosa-9,12,15,18-all-cis-tetraenoyl-CoA + CO2 + CoA  (cytosol)
   Genes: ELOVL5 or ELOVL1 or ELOVL4 or ELOVL3 or ELOVL7 or ELOVL6 or ELOVL2

13. MAR02397, EC 1.1.1.330
   3-oxo-tetracosa-9,12,15,18-all-cis-tetraenoyl-CoA + H+ + NADPH => 3(S)-hydroxy-tetracosa-12,15,18,21-all-cis-tetraenoyl-CoA + NADP+  (cytosol)
   Genes: HSD17B12
   Evidence: PMID 10970790, 10970790
   MetaNetX MNXR103810

14. MAR02399, EC 4.2.1.134
   3(S)-hydroxy-tetracosa-12,15,18,21-all-cis-tetraenoyl-CoA => 2-trans-9,12,15,18-all-cis-tetracosapentaenoyl-CoA + H2O  (cytosol)
   Genes: HACD3 or HIGD2A or HACD1 or HACD4 or HACD2
   Evidence: PMID 10970790, 10970790
   MetaNetX MNXR103811

15. MAR02401, EC 1.3.1.93
   2-trans-9,12,15,18-all-cis-tetracosapentaenoyl-CoA + H+ + NADPH => (9Z,12Z,15Z,18Z)-tetracosatetraenoyl-CoA + NADP+  (cytosol)
   Genes: TECR or TECRL
   Evidence: PMID 10970790, 10970790
   MetaNetX MNXR103806

16. MAR02403
   (9Z,12Z,15Z,18Z)-tetracosatetraenoyl-CoA + H+ + NADPH + O2 => (6Z,9Z,12Z,15Z,18Z)-tetracosapentaenoyl-CoA + 2 H2O + NADP+  (cytosol) Closed in the default model.

17. MAR02415, EC 2.3.1.199
   dihomo-gamma-linolenoyl-CoA + H+ + malonyl-CoA => 3-oxo-docosa-cis,cis,cis-10,13,16-trienoyl-CoA + CO2 + CoA  (cytosol)
   Genes: ELOVL5 or ELOVL1 or ELOVL4 or ELOVL3 or ELOVL7 or ELOVL6 or ELOVL2
   Evidence: PMID 10970790, 10970790
   MetaNetX MNXR103816

18. MAR02417, EC 1.1.1.330
   3-oxo-docosa-cis,cis,cis-10,13,16-trienoyl-CoA + H+ + NADPH => 3(S)-hydroxy-10,13,16-all-cis-docosatrienoyl-CoA + NADP+  (cytosol)
   Genes: HSD17B12
   Evidence: PMID 10970790, 10970790
   MetaNetX MNXR103817

19. MAR02419, EC 4.2.1.134
   3(S)-hydroxy-10,13,16-all-cis-docosatrienoyl-CoA => H2O + trans,cis,cis,cis-2,10,13,16-docosatetraenoyl-CoA  (cytosol)
   Genes: HACD3 or HIGD2A or HACD1 or HACD4 or HACD2
   Evidence: PMID 10970790, 10970790
   MetaNetX MNXR103818

20. MAR02421, EC 1.3.1.93
   H+ + NADPH + trans,cis,cis,cis-2,10,13,16-docosatetraenoyl-CoA => 10,13,16-docosatrienoyl-CoA + NADP+  (cytosol)
   Genes: TECR or TECRL
   Evidence: PMID 10970790, 10970790
   MetaNetX MNXR103819

21. MAR02408, EC 1.3.3.6
   (6Z,9Z,12Z,15Z,18Z)-tetracosapentaenoyl-CoA + O2 => H2O2 + trans-2-all-cis-6,9,12,15,18-tetracosahexaenoyl-CoA  (peroxisome)
   Genes: ACOX3 or ACOX1
   Evidence: PMID 11734209, 11734209

22. MAR02409, EC 4.2.1.17
   H2O + trans-2-all-cis-6,9,12,15,18-tetracosahexaenoyl-CoA => 3(S)-hydroxy-tetracosa-6,9,12,15,18-all-cis-pentaenoyl-CoA  (peroxisome)
   Genes: HADHA and EHHADH and ECI1 and ECI2
   Evidence: PMID 11734209, 11734209

23. MAR02410, EC 1.1.1.35, 1.1.1.211
   3(S)-hydroxy-tetracosa-6,9,12,15,18-all-cis-pentaenoyl-CoA + NAD+ => 3-oxo-all-cis-6,9,12,15,18-tetracosapentaenoyl-CoA + H+ + NADH  (peroxisome)
   Genes: ACAA1 and EHHADH and HSD17B4
   Evidence: PMID 11734209, 11734209

24. MAR02411, EC 2.3.1.16
   3-oxo-all-cis-6,9,12,15,18-tetracosapentaenoyl-CoA + CoA => (4Z,7Z,10Z,13Z,16Z)-docosapentaenoyl-CoA + acetyl-CoA  (peroxisome)
   Genes: ACAA1 and MYO5B
   Evidence: PMID 11734209, 11734209
   KEGG R07953

25. MAR02423, EC 2.3.1.199
   H+ + linoleoyl-CoA + malonyl-CoA => 3-oxoeicosa-cis,cis-11,14-dienoyl-CoA + CO2 + CoA  (cytosol)
   Genes: ELOVL5 or ELOVL1 or ELOVL4 or ELOVL3 or ELOVL7 or ELOVL6 or ELOVL2
   Evidence: PMID 10970790, 10970790
   MetaNetX MNXR103812

26. MAR02426, EC 1.1.1.330
   3-oxoeicosa-cis,cis-11,14-dienoyl-CoA + H+ + NADPH => (3S)-hydroxy-eicosa-cis,cis-11,14-dienoyl-CoA + NADP+  (cytosol)
   Genes: HSD17B12
   Evidence: PMID 10970790, 10970790
   MetaNetX MNXR103813

27. MAR02428, EC 4.2.1.134
   (3S)-hydroxy-eicosa-cis,cis-11,14-dienoyl-CoA => H2O + trans,cis,cis-2,11,14-eicosatrienoyl-CoA  (cytosol)
   Genes: HACD3 or HIGD2A or HACD1 or HACD4 or HACD2
   Evidence: PMID 10970790, 10970790
   MetaNetX MNXR103814

28. MAR02430, EC 1.3.1.93
   H+ + NADPH + trans,cis,cis-2,11,14-eicosatrienoyl-CoA => (11Z,14Z)-eicosadienoyl-CoA + NADP+  (cytosol)
   Genes: TECR or TECRL
   Evidence: PMID 10970790, 10970790
   MetaNetX MNXR103815

29. MAR02433, EC 2.3.1.199
   (11Z,14Z)-eicosadienoyl-CoA + H+ + malonyl-CoA => 3-oxodocasa-cis,cis-13,16-dienoyl-CoA + CO2 + CoA  (cytosol)
   Genes: ELOVL5 or ELOVL1 or ELOVL4 or ELOVL3 or ELOVL7 or ELOVL6 or ELOVL2
   Evidence: PMID 10970790, 10970790
   MetaNetX MNXR103812

30. MAR02434, EC 1.1.1.330
   3-oxodocasa-cis,cis-13,16-dienoyl-CoA + H+ + NADPH => (3S)-hydroxy-docasa-cis,cis-13,16-dienoyl-CoA + NADP+  (cytosol)
   Genes: HSD17B12
   Evidence: PMID 10970790, 10970790
   MetaNetX MNXR103813

31. MAR02435, EC 4.2.1.134
   (3S)-hydroxy-docasa-cis,cis-13,16-dienoyl-CoA => H2O + trans,cis,cis-2,13,16-docasatrienoyl-CoA  (cytosol)
   Genes: HACD3 or HIGD2A or HACD1 or HACD4 or HACD2
   Evidence: PMID 10970790, 10970790
   MetaNetX MNXR103814

32. MAR02436, EC 1.3.1.93
   H+ + NADPH + trans,cis,cis-2,13,16-docasatrienoyl-CoA => (13Z,16Z)-docosadienoyl-CoA + NADP+  (cytosol)
   Genes: TECR or TECRL
   Evidence: PMID 10970790, 10970790
   MetaNetX MNXR103815

33. MAR03452, EC 1.3.8.7, 1.3.8.8, 1.3.8.9, 1.3.99.-
   FAD + gamma-linolenoyl-CoA => (2E,6Z,9Z,12Z)-octadecatetraenoyl-CoA + FADH2  (mitochondria)
   Genes: ACADVL or ACADL or ACADM or ACAD9
   Evidence: PMID 10407780, 7775433

34. MAR03453, EC 4.2.1.17
   (2E,6Z,9Z,12Z)-octadecatetraenoyl-CoA + H2O => 3(S)-hydroxy-(6Z,9Z,12Z)-octadecatrienoyl-CoA  (mitochondria)
   Genes: HADHA and EHHADH and ECHS1
   Evidence: PMID 10407780, 7775433

35. MAR03454, EC 1.1.1.35, 1.1.1.211
   3(S)-hydroxy-(6Z,9Z,12Z)-octadecatrienoyl-CoA + NAD+ <=> 3-oxo-(6Z,9Z,12Z)-octadecatrienoyl-CoA + H+ + NADH  (mitochondria)
   Genes: HSD17B10 and HADHA and HADH
   Evidence: PMID 10407780, 7775433

36. MAR03455, EC 2.3.1.16, 1.1.1.211
   (4Z,7Z,10Z)-hexadecatrienoyl-CoA + acetyl-CoA <=> 3-oxo-(6Z,9Z,12Z)-octadecatrienoyl-CoA + CoA  (mitochondria)
   Genes: HADHA and HADHB and ACAA2
   Evidence: PMID 10407780, 7775433

37. MAR03456, EC 1.3.8.7, 1.3.8.8, 1.3.8.9, 1.3.99.-
   (4Z,7Z,10Z)-hexadecatrienoyl-CoA + O2 => (2E,4Z,7Z,10Z)-hexadecatetraenoyl-CoA + H2O2  (mitochondria)
   Genes: ACADVL or ACADL or ACADM or ACAD9
   Evidence: PMID 10407780, 7775433

38. MAR03457, EC 1.3.1.34
   (2E,4Z,7Z,10Z)-hexadecatetraenoyl-CoA + H+ + NADPH <=> (3Z,7Z,10Z)-hexadecatrienoyl-CoA + NADP+  (mitochondria)
   Genes: DECR1 or DECR2
   Evidence: PMID 10407780, 7775433

39. MAR03458, EC 5.3.3.8
   (3Z,7Z,10Z)-hexadecatrienoyl-CoA => trans,cis,cis-2,7,10-hexadecatrienoyl-CoA  (mitochondria)
   Genes: ECI1 or ECI2
   Evidence: PMID 10407780, 7775433

Genes: FADS2, FADS1, FADS3, ELOVL5, ELOVL1, ELOVL4, ELOVL3, ELOVL7, ELOVL6, ELOVL2, TECR, TECRL, HSD17B12, HACD3, HIGD2A, HACD1, HACD4, HACD2, ACOX3, ACOX1, HADHA, EHHADH, ECI1, ECI2, ACAA1, HSD17B4, MYO5B, ACADVL, ACADL, ACADM, ACAD9, ECHS1, HSD17B10, HADH, HADHB, ACAA2, DECR1, DECR2

Subsystem: Omega-6 fatty acid metabolism